KBase model GCF_000017585.1: Pantothenate and CoA biosynthesis
Organism: Campylobacter hominis ATCC BAA-381
11 reactions and 8 genes.
The model file names no subsystems; reactions are grouped by the subsystem or pathway that their identifiers have in BiGG, VMH, KEGG or MetaCyc, so a group may be only a fragment of its pathway.

reaction | equation | compartment | EC | gene rule | PMID
rxn06023_c0: CoA:apo-[acyl-carrier-protein] pantetheinephosphotransferase | CoA + apo-ACP <=> Adenosine 3-5-bisphosphate + ACP | cytosol | 2.7.8.-, 2.7.8.7 | CHAB381_RS06655 | -
rxn12510_c0: ATP:pantothenate 4'-phosphotransferase | ATP + PAN <=> ADP + H+ + 4-phosphopantothenate | cytosol | 2.7.1.33 | CHAB381_RS07645 | -
rxn09177_c0: (R)-4'-Phosphopantothenate:L-cysteine ligase | CTP + L-Cysteine + 4-phosphopantothenate => PPi + CMP + 2 H+ + (R)-4'-Phosphopantothenoyl-L-cysteine | cytosol | 6.3.2.5 | CHAB381_RS04540 | -
rxn02341_c0: N-[(R)-4'-Phosphopantothenoyl]-L-cysteine carboxy-lyase | H+ + (R)-4'-Phosphopantothenoyl-L-cysteine => CO2 + Phosphopantetheine | cytosol | 4.1.1.36 | CHAB381_RS04540 | -
rxn02175_c0: ATP:pantetheine-4'-phosphate adenylyltransferase | ATP + Phosphopantetheine <=> PPi + Dephospho-CoA | cytosol | 2.7.7.3 | CHAB381_RS04330 | -
rxn00100_c0: ATP:dephospho-CoA 3'-phosphotransferase | ATP + Dephospho-CoA => ADP + CoA + H+ | cytosol | 2.7.1.24 | CHAB381_RS00545 | -
rxn12512_c0: (R)-4'-Phosphopantothenate:L-cysteine ligase | ATP + L-Cysteine + 4-phosphopantothenate => PPi + AMP + 2 H+ + (R)-4'-Phosphopantothenoyl-L-cysteine | cytosol | 6.3.2.5, 6.3.2.51 | CHAB381_RS04540 | -
rxn01790_c0: (R)-Pantoate:NADP+ 2-oxidoreductase | NADP + Pantoate <=> NADPH + H+ + 2-Dehydropantoate | cytosol | 1.1.1.169 | CHAB381_RS01850 | -
rxn00912_c0: 5,10-Methylenetetrahydrofolate:3-methyl-2-oxobutanoate hydroxymethyltransferase | H2O + 3-Methyl-2-oxobutanoate + 5-10-Methylenetetrahydrofolate <=> Tetrahydrofolate + 2-Dehydropantoate | cytosol | 2.1.2.11 | CHAB381_RS03485 | -
rxn02186_c0: 2,3-Dihydroxy-3-methylbutanoate:NADP+ oxidoreductase (isomerizing) | NADPH + H+ + ALCTT <=> NADP + 2,3-Dihydroxy-isovalerate | cytosol | 1.1.1.86 | CHAB381_RS01850 | -
rxn00898_c0: 2,3-Dihydroxy-3-methylbutanoate hydro-lyase | 2,3-Dihydroxy-isovalerate => H2O + 3-Methyl-2-oxobutanoate | cytosol | 4.2.1.9 | CHAB381_RS08240 | -

Genes: CHAB381_RS04540, CHAB381_RS08240, CHAB381_RS00545, CHAB381_RS04330, CHAB381_RS06655, CHAB381_RS07645, CHAB381_RS01850, CHAB381_RS03485